AGORA2 Enterococcus faecalis D32: Purine synthesis
Organism: Enterococcus faecalis D32
11 reactions and 14 genes.

1. adenylsuccinate lyase (ADSL1r), EC 4.3.2.2
   N6-(1,2-Dicarboxyethyl)-AMP <=> AMP + Fumarate  (cytosol)
   Genes: (EFD32_RS10275 or WP_002356808.1) or (EFD32_RS10275 or WP_002356808.1)

2. adenylosuccinate lyase (ADSL2r), EC 4.3.2.2
   (S)-2-[5-Amino-1-(5-phospho-D-ribosyl)imidazole-4-carboxamido]succinate <=> 5-Amino-1-(5-Phospho-D-ribosyl)imidazole-4-carboxamide + Fumarate  (cytosol)
   Genes: (EFD32_RS10275 or WP_002356808.1) or (EFD32_RS10275 or WP_002356808.1)

3. Phosphoribosylaminoimidazolecarboxamide Formyltransferase (AICART), EC 2.1.2.3
   10-Formyltetrahydrofolate + 5-Amino-1-(5-Phospho-D-ribosyl)imidazole-4-carboxamide <=> 5-Formamido-1-(5-phospho-D-ribosyl)imidazole-4-carboxamide + 5,6,7,8-Tetrahydrofolate  (cytosol)
   Genes: 1206105.3.1523_12.peg

4. IMP Cyclohydrolase (IMPC), EC 2.1.2.3, 3.5.4.10
   H2O + IMP <=> 5-Formamido-1-(5-phospho-D-ribosyl)imidazole-4-carboxamide  (cytosol)
   Genes: 1206105.3.1523_12.peg

5. Glutamine Phosphoribosyldiphosphate Amidotransferase (GLUPRT), EC 2.4.2.14
   L-glutamine + H2O + 5-Phospho-alpha-D-ribose 1-diphosphate => L-glutamate + Diphosphate + 5-Phospho-beta-D-ribosylamine  (cytosol)
   Genes: 1206105.3.1526.peg

6. phosphoribosylglycinamide synthetase (PRAGS), EC 6.3.4.13
   ATP + Glycine + 5-Phospho-beta-D-ribosylamine => ADP + N1-(5-Phospho-D-ribosyl)glycinamide + H+ + phosphate  (cytosol)
   Genes: 1206105.3.1522.peg

7. phosphoribosylglycinamide formyltransferase, irreversible (GARFTi), EC 2.1.2.2
   10-Formyltetrahydrofolate + N1-(5-Phospho-D-ribosyl)glycinamide => N2-Formyl-N1-(5-phospho-D-ribosyl)glycinamide + H+ + 5,6,7,8-Tetrahydrofolate  (cytosol)
   Genes: 1206105.3.1524_3.peg

8. Phosphoribosylformylglycinamidine Synthase (PRFGS), EC 6.3.5.3
   ATP + N2-Formyl-N1-(5-phospho-D-ribosyl)glycinamide + L-glutamine + H2O => ADP + 2-(Formamido)-N1-(5-phospho-D-ribosyl)acetamidine + L-glutamate + H+ + phosphate  (cytosol)
   Genes: 1206105.3.1527_5.peg or 1206105.3.1528_6.peg or 1206105.3.1529_7.peg

9. phosphoribosylaminoimidazole synthase (PRAIS), EC 6.3.3.1
   ATP + 2-(Formamido)-N1-(5-phospho-D-ribosyl)acetamidine => ADP + 5-amino-1-(5-phospho-D-ribosyl)imidazole + 2 H+ + phosphate  (cytosol)
   Genes: 1206105.3.1525_8.peg

10. Phosphoribosylaminoimidazole carboxylase (AIRC4), EC 4.1.1.21
   5-amino-1-(5-phospho-D-ribosyl)imidazole + ATP + Bicarbonate => 5-amino-1-(5-phospho-D-ribosyl)imidazole-4-carboxylate + ADP + H+ + phosphate  (cytosol)
   Genes: 1206105.3.1531_9.peg or 1206105.3.1532_22.peg or 1206105.3.2006_15.peg

11. phosphoribosylaminoimidazolesuccinocarboxamide synthase (PRASCSi), EC 6.3.2.6
   5-amino-1-(5-phospho-D-ribosyl)imidazole-4-carboxylate + L-aspartate + ATP => (S)-2-[5-Amino-1-(5-phospho-D-ribosyl)imidazole-4-carboxamido]succinate + ADP + H+ + phosphate  (cytosol)
   Genes: 1206105.3.1530_10.peg